One subsystem of AGORA2 Cutibacterium acnes HL060PA1, a genome-scale metabolic model of Cutibacterium acnes HL060PA1, version 2.01: 8 reactions and 12 genes.

1. Alanine Racemase, EC 5.1.1.1
   L-alanine <-> D-alanine  (cytosol)
   Genes: WP_002512698.1 or WP_002512634.1 or HMPREF9582_RS08270
   Rhea 20252; KEGG R00401; MetaNetX MNXR95693

2. D-alanine--D-alanine ligase (EC 6.3.2.4)
   2 D-alanine + ATP -> ADP + D-Alanyl-D-alanine + H+ + phosphate  (cytosol)
   MetaNetX MNXR614

3. N-Acetyl-L-Aspartate Amidohydrolase, EC 3.5.1.15
   N-acetyl-L-aspartate(2-) + H2O -> Acetate + L-aspartate  (cytosol)
   Genes: WP_002513724.1 or HMPREF9582_RS01960
   MetaNetX MNXR101806

4. Argininosuccinate Synthase, EC 6.3.4.5
   L-aspartate + ATP + L-citrulline -> AMP + N(omega)-(L-Arginino)succinate + H+ + Diphosphate  (cytosol)
   Genes: HMPREF9582_RS10530 or WP_002514645.1
   Rhea 10935; KEGG R01954; MetaNetX MNXR95949

5. Argininosuccinate Lyase, EC 4.3.2.1
   N(omega)-(L-Arginino)succinate <-> L-arginine + Fumarate  (cytosol)
   Genes: HMPREF9582_RS00275 or WP_032501742.1
   Rhea 24023; KEGG R01086; MetaNetX MNXR95948

6. Asparagine Synthase (Glutamine-Hydrolysing), EC 6.3.5.4
   L-aspartate + ATP + L-glutamine + H2O -> AMP + L-asparagine + L-glutamate + H+ + Diphosphate  (cytosol)
   Rhea 12231; KEGG R00578; MetaNetX MNXR96059

7. L-Asparagine:hydroxylamine gamma-aspartyltransferase
   L-asparagine + H+ + Hydroxylamine <-> L-Aspartylhydroxamate + Ammonium  (cytosol)
   Genes: WP_075260112.1

8. L-aspartase, EC 4.3.1.1
   L-aspartate -> Fumarate + Ammonium  (cytosol)
   Genes: WP_075260122.1 or HMPREF9582_RS07485
   Rhea 16604; KEGG R00490; MetaNetX MNXR96099

Subsystem: Alanine and aspartate metabolism